One subsystem of Brevundimonas-naejangsanensis (paromita98/RECONSTRUCTION-OF-GENOME-SCALE-METABOLIC-MODEL), a genome-scale metabolic model of Brevundimonas naejangsanensis: 23 reactions and 7 genes.

1. 2-phospho-D-glycerate hydro-lyase (phosphoenolpyruvate-forming), EC 4.2.1.11
   2-Phospho-D-glycerate <-> H2O + Phosphoenolpyruvate  (cytosol)
   Genes: NZ_CP032707_1_2659360_2658086
   KEGG R00658; MetaNetX MNXR97932

2. ATP:pyruvate 2-O-phosphotransferase, EC 2.7.1.40
   H+ + ADP + Phosphoenolpyruvate -> Pyruvate + ATP  (cytosol)
   Genes: NZ_CP032707_1_474819_473431
   KEGG R00200; MetaNetX MNXR103371

3. GTP:pyruvate 2-O-phosphotransferase, EC 2.7.1.40
   H+ + Phosphoenolpyruvate + GDP -> Pyruvate + GTP  (cytosol)
   Genes: NZ_CP032707_1_474819_473431
   KEGG R00430; MetaNetX MNXR100460

4. CTP:pyruvate 2-O-phosphotransferase, EC 2.7.1.40
   H+ + Phosphoenolpyruvate + CDP -> Pyruvate + CTP  (cytosol)
   Genes: NZ_CP032707_1_474819_473431
   KEGG R00572; MetaNetX MNXR103373

5. UTP:pyruvate 2-O-phosphotransferase, EC 2.7.1.40
   H+ + UDP + Phosphoenolpyruvate -> Pyruvate + UTP  (cytosol)
   Genes: NZ_CP032707_1_474819_473431
   KEGG R00659; MetaNetX MNXR103372

6. ITP:pyruvate 2-O-phosphotransferase, EC 2.7.1.40
   H+ + Phosphoenolpyruvate + IDP -> Pyruvate + ITP  (cytosol)
   Genes: NZ_CP032707_1_474819_473431
   KEGG R00724; MetaNetX MNXR103374

7. dATP:pyruvate 2-O-phosphotransferase, EC 2.7.1.40
   H+ + Phosphoenolpyruvate + dADP -> Pyruvate + dATP  (cytosol)
   Genes: NZ_CP032707_1_474819_473431
   KEGG R01138; MetaNetX MNXR97145

8. dGTP:pyruvate 2-O-phosphotransferase, EC 2.7.1.40
   H+ + Phosphoenolpyruvate + dGDP -> Pyruvate + dGTP  (cytosol)
   Genes: NZ_CP032707_1_474819_473431
   KEGG R01858; MetaNetX MNXR95613

9. NTP:pyruvate O2-phosphotransferase, EC 2.7.1.40
   H+ + Phosphoenolpyruvate + NDP -> Pyruvate + NTP  (cytosol)
   Genes: NZ_CP032707_1_474819_473431
   KEGG R02320; MetaNetX MNXR107441

10. ATP:D-fructose 1-phosphotransferase, EC 2.7.1.3
   ATP + D-Fructose -> H+ + ADP + D-fructose-1-phosphate  (cytosol)
   KEGG R00866; MetaNetX MNXR100936

11. D-Fructose 1-phosphate D-glyceraldehyde-3-phosphate-lyase, EC 4.1.2.13, 4.1.2.7
   D-fructose-1-phosphate <-> Glycerone-phosphate + D-Glyceraldehyde  (cytosol)
   KEGG R02568; MetaNetX MNXR99460

12. D-glyceraldehyde-3-phosphate aldose-ketose-isomerase, EC 5.3.1.1
   Glyceraldehyde3-phosphate <-> Glycerone-phosphate  (cytosol)
   Genes: NZ_CP032707_1_2835599_2834871 or NZ_CP032707_1_2853729_2853064
   KEGG R01015; MetaNetX MNXR104918

13. D-fructose-1,6-bisphosphate D-glyceraldehyde-3-phosphate-lyase (glycerone-phosphate-forming), EC 4.1.2.13, 4.1.2.7
   D-fructose-1,6-bisphosphate <-> Glycerone-phosphate + Glyceraldehyde3-phosphate  (cytosol)
   KEGG R01068; MetaNetX MNXR99459

14. Sedoheptulose 1,7-bisphosphate D-glyceraldehyde-3-phosphate-lyase, EC 4.1.2.13, 4.1.2.7
   Sedoheptulose 1,7-bisphosphate <-> Glycerone-phosphate + D-Erythrose4-phosphate  (cytosol)
   KEGG R01829; MetaNetX MNXR99461

15. beta-D-fructose-1,6-bisphosphate D-glyceraldehyde-3-phosphate-lyase (glycerone-phosphate-forming), EC 4.1.2.13, 4.1.2.7
   1,6-di-O-phosphonato-beta-D-fructofuranose <-> Glycerone-phosphate + Glyceraldehyde3-phosphate  (cytosol)

16. D-Glyceraldehyde-3-phosphate:NAD+ oxidoreductase(phosphorylating), EC 1.2.1.12
   Phosphate + NAD + Glyceraldehyde3-phosphate <-> H+ + NADH + 1,3-Bisphospho-D-glycerate  (cytosol)
   Genes: NZ_CP032707_1_1816920_1815919
   KEGG R01061; MetaNetX MNXR100040

17. ATP:3-phospho-D-glycerate 1-phosphotransferase, EC 2.7.2.3
   ATP + 3-Phosphoglycerate <-> ADP + 1,3-Bisphospho-D-glycerate  (cytosol)
   Genes: NZ_CP032707_1_1815306_1814122
   KEGG R01512; MetaNetX MNXR102538

18. ATP:D-glyceraldehyde 3-phosphotransferase, EC 2.7.1.28
   ATP + D-Glyceraldehyde -> H+ + ADP + Glyceraldehyde3-phosphate  (cytosol)
   KEGG R01059; MetaNetX MNXR104940

19. 2,3-bisphospho-D-glycerate 2-phosphohydrolase, EC 5.4.2.11, 3.1.3.13
   H2O + DPG -> Phosphate + 2 H+ + 3-Phosphoglycerate  (cytosol)
   Genes: NZ_CP032707_1_951244_950531

20. 2-Phospho-D-glycerate 2,3-phosphomutase, EC 5.4.2.11, 3.1.3.13
   2-Phospho-D-glycerate <-> 3-Phosphoglycerate  (cytosol)
   Genes: NZ_CP032707_1_951244_950531
   KEGG R01518; MetaNetX MNXR102547

21. ATP:sedoheptulose 1-phosphotransferase, EC 2.7.1.3
   ATP + Volemulose -> ADP + Sedoheptulose 1-phosphate  (cytosol)
   KEGG R03819; MetaNetX MNXR108451

22. 3-Phospho-D-erythronate hydro-lyase, EC 4.2.1.11
   3-Phospho-D-erythronate <-> H2O + Phosphoenol-4-deoxy-3-tetrulosonate  (cytosol)
   Genes: NZ_CP032707_1_2659360_2658086
   KEGG R04206; MetaNetX MNXR108733

23. ATP:sedoheptulose 1-phosphotransferase, EC 2.7.1.3
   ATP + beta-D-Sedoheptulose -> ADP + Sedoheptulose 1-phosphate  (cytosol)

Subsystem: PWY-8404